One subsystem of Rhodosporidium toruloides-GEM_v1.3.0 (ranaabarghout/kinGEMs), a genome-scale metabolic model of Rhodotorula toruloides NP11: 276 reactions and 190 genes (part 1 of 2).
The model file names no subsystems; reactions are grouped by the subsystem or pathway that their identifiers have in BiGG, VMH, KEGG or MetaCyc, so a group may be only a fragment of its pathway.

reaction | equation | compartment | EC | gene rule | PMID
2-deoxy-D-arabino-heptulosonate 7-phosphate synthetase | D-erythrose 4-phosphate + H2O + phosphoenolpyruvate → 7-phospho-2-dehydro-3-deoxy-D-arabino-heptonic acid + phosphate | mitochondrion | 2.5.1.54 | RHTO_02272 or RHTO_03757 | -
2-oxo-4-methyl-3-carboxypentanoate decarboxylation | (2S)-2-isopropyl-3-oxosuccinate + H+ → 4-methyl-2-oxopentanoate + carbon dioxide | cytoplasm | 2.6.1.42 | RHTO_05760 | -
4-methyl-2-oxopentanoate decarboxylase | 4-methyl-2-oxopentanoate + H+ → 3-methylbutanal + carbon dioxide | cytoplasm | 4.1.1.- | RHTO_00098 | -
aldehyde dehydrogenase (isoamyl alcohol, NAD) | 3-methylbutanal + H+ + NADH → isoamylol + NAD | cytoplasm | 1.1.1.-, 1.1.1.1, 1.1.1.284 | RHTO_03062 or RHTO_03098 or RHTO_03559 | -
aldehyde dehydrogenase (isoamyl alcohol, NADP) | 3-methylbutanal + H+ + NADPH → isoamylol + NADP(+) | cytoplasm | 1.1.1.2 | RHTO_01922 or RHTO_01930 or RHTO_07249 or RHTO_07889 | -
aldehyde dehydrogenase (acetaldehyde, NADP) | acetaldehyde + H2O + NADP(+) → acetate + 2 H+ + NADPH | cytoplasm | 1.2.1.4 | RHTO_04310 or RHTO_04425 or RHTO_05838 | -
acetyl-CoA synthetase | acetate + ATP + coenzyme A → acetyl-CoA + AMP + diphosphate | cytoplasm | 6.2.1.1 | RHTO_08027 | -
acetyl-CoA C-acetyltransferase | 2 acetyl-CoA → acetoacetyl-CoA + coenzyme A | cytoplasm | 2.3.1.9 | RHTO_02048 | -
hydroxymethylglutaryl CoA synthase | acetoacetyl-CoA + acetyl-CoA + H2O → 3-hydroxy-3-methylglutaryl-CoA + coenzyme A + H+ | cytoplasm | 2.3.3.10 | RHTO_02305 | -
hydroxymethylglutaryl CoA reductase | 3-hydroxy-3-methylglutaryl-CoA + 2 H+ + 2 NADPH → (R)-mevalonate + coenzyme A + 2 NADP(+) | cytoplasm | 1.1.1.34 | RHTO_04045 | -
mevalonate kinase (atp) | (R)-mevalonate + ATP → (R)-5-phosphomevalonic acid + ADP + H+ | cytoplasm | 2.7.1.36 | RHTO_02122 | -
phosphomevalonate kinase | (R)-5-phosphomevalonic acid + ATP → (R)-5-diphosphomevalonic acid + ADP | cytoplasm | 2.7.4.2 | RHTO_02073 | -
mevalonate pyrophoshate decarboxylase | (R)-5-diphosphomevalonic acid + ATP → ADP + carbon dioxide + isopentenyl diphosphate + phosphate | cytoplasm | 4.1.1.33 | RHTO_06005 | -
dimethylallyltranstransferase | isopentenyl diphosphate + prenyl diphosphate(3-) → diphosphate + geranyl diphosphate | cytoplasm | 2.5.1.1, 2.5.1.10 | RHTO_01660 | -
geranyltranstransferase | geranyl diphosphate + isopentenyl diphosphate → farnesyl diphosphate + diphosphate | cytoplasm | 2.5.1.1, 2.5.1.10 | RHTO_01660 | -
farnesyltranstransferase | farnesyl diphosphate + isopentenyl diphosphate → geranylgeranyl diphosphate + diphosphate | cytoplasm | 2.5.1.-, 2.5.1.1, 2.5.1.10, 2.5.1.29 | RHTO_02504 | -
squalene synthase | 2 farnesyl diphosphate + H+ + NADPH → 2 diphosphate + NADP(+) + squalene | cytoplasm | 2.5.1.21 | RHTO_02590 | -
aldehyde dehydrogenase (indole-3-acetaldehyde, NADP) | H2O + indol-3-ylacetaldehyde + NADP(+) → 2 H+ + indole-3-acetate + NADPH | cytoplasm | 1.2.1.4 | RHTO_04310 or RHTO_04425 or RHTO_05838 | -
C-3 sterol dehydrogenase | NADP(+) + zymosterol intermediate 1c → carbon dioxide + H+ + NADPH + zymosterol intermediate 2 | cytoplasm | 1.1.1.170 | RHTO_05176 | -
C-3 sterol keto reductase (zymosterol) | H+ + NADPH + zymosterol intermediate 2 → NADP(+) + zymosterol | cytoplasm | 1.1.1.270 | RHTO_07171 | -
glucose 6-phosphate dehydrogenase | D-glucose 6-phosphate + NADP(+) → 6-O-phosphono-D-glucono-1,5-lactone + H+ + NADPH | cytoplasm | 1.1.1.49 | RHTO_07853 | -
6-phosphogluconolactonase | 6-O-phosphono-D-glucono-1,5-lactone + H2O → 6-phospho-D-gluconate + H+ | cytoplasm | 3.1.1.31 | RHTO_07939 | -
phosphogluconate dehydrogenase | 6-phospho-D-gluconate + NADP(+) → carbon dioxide + D-ribulose 5-phosphate + NADPH | cytoplasm | 1.1.1.44 | RHTO_02788 | -
ribose-5-phosphate isomerase | D-ribulose 5-phosphate → ribose-5-phosphate | cytoplasm | 5.3.1.6 | RHTO_06311 | -
phosphoribosylpyrophosphate synthetase | ATP + ribose-5-phosphate → AMP + H+ + PRPP | cytoplasm | 2.7.6.1 | RHTO_02591 or RHTO_04328 | -
anthranilate phosphoribosyltransferase | anthranilate + PRPP → diphosphate + N-(5-phospho-beta-D-ribosyl)anthranilate | cytoplasm | 2.4.2.18 | RHTO_07763 | -
phosphoribosylanthranilate isomerase | N-(5-phospho-beta-D-ribosyl)anthranilate → 1-(2-carboxyphenylamino)-1-deoxy-D-ribulose 5-phosphate | cytoplasm | 5.3.1.24 | RHTO_02564 | -
indole-3-glycerol-phosphate synthase | 1-(2-carboxyphenylamino)-1-deoxy-D-ribulose 5-phosphate + H+ → 1-C-(indol-3-yl)glycerol 3-phosphate + carbon dioxide + H2O | cytoplasm | 4.1.1.48, 4.1.3.27 | RHTO_02564 | -
tryptophan synthase (indoleglycerol phosphate) | 1-C-(indol-3-yl)glycerol 3-phosphate + L-serine → glyceraldehyde 3-phosphate + H2O + L-tryptophan | cytoplasm | 4.2.1.20 | RHTO_04213 or RHTO_04214 | -
glyceraldehyde-3-phosphate dehydrogenase | glyceraldehyde 3-phosphate + NAD + phosphate → 1,3-bisphospho-D-glycerate + H+ + NADH | cytoplasm | 1.2.1.12 | RHTO0S_19e00408g or RHTO_01292 or RHTO_03746 | -
diphosphoglyceromutase | 1,3-bisphospho-D-glycerate → 2,3-bisphospho-D-glyceric acid + H+ | cytoplasm | 5.4.2.11 | RHTO_07773 | -
phosphoglycerate kinase | 1,3-bisphospho-D-glycerate + ADP → 3-phosphonato-D-glycerate(3-) + ATP | cytoplasm | 2.7.2.3 | RHTO0S_30e00254g or RHTO_00033 | -
phosphoglycerate dehydrogenase | 3-phosphonato-D-glycerate(3-) + NAD → 3-phospho-hydroxypyruvate + H+ + NADH | cytoplasm | 1.1.1.399, 1.1.1.95 | RHTO_00279 or RHTO_07093 | -
phosphoserine transaminase | 3-phospho-hydroxypyruvate + L-glutamate → 2-oxoglutarate + 3-phospho-serine | cytoplasm | 2.6.1.52 | RHTO_03027 | -
aspartate transaminase | 2-oxoglutarate + L-aspartate → L-glutamate + oxaloacetate | cytoplasm | 2.6.1.1 | RHTO_00425 | -
2-aminoadipate transaminase | 2-oxoadipic acid + L-glutamate → 2-oxoglutarate + L-2-aminoadipate | cytoplasm | 2.6.1.39, 2.6.1.57, 2.6.1.7 | RHTO_07353 | -
glutamate synthase (NADH2) | 2-oxoglutarate + H+ + L-glutamine + NADH → 2 L-glutamate + NAD | cytoplasm | 1.4.1.14 | RHTO_00025 | -
glutamate 5-kinase | ATP + L-glutamate → ADP + L-gamma-glutamyl phosphate | cytoplasm | 2.7.2.11 | RHTO_02811 | -
glutamate-5-semialdehyde dehydrogenase | H+ + L-gamma-glutamyl phosphate + NADPH → L-glutamic 5-semialdehyde + NADP(+) + phosphate | cytoplasm | 1.2.1.41 | RHTO_05993 | -
isocitrate dehydrogenase (NADP) | isocitrate + NADP(+) → 2-oxoglutarate + carbon dioxide + NADPH | cytoplasm | 1.1.1.42 | RHTO_04315 | -
isoleucine transaminase | 2-oxoglutarate + L-isoleucine → (S)-3-methyl-2-oxopentanoate + L-glutamate | cytoplasm | 2.6.1.42 | RHTO_05760 | -
3-methyl-2-oxopentanoate decarboxylase | (S)-3-methyl-2-oxopentanoate + H+ → 2-methylbutanal + carbon dioxide | cytoplasm | 4.1.1.-, 4.1.1.1, 4.1.1.43, 4.1.1.74 | RHTO_00098 | -
aldehyde dehydrogenase (2-methylbutanol, NAD) | 2-methylbutanal + H+ + NADH → 2-methylbutanol + NAD | cytoplasm | 1.1.1.-, 1.1.1.1, 1.1.1.284 | RHTO_03062 or RHTO_03098 or RHTO_03559 | -
aldehyde dehydrogenase (2-methylbutanol, NADP) | 2-methylbutanal + H+ + NADPH → 2-methylbutanol + NADP(+) | cytoplasm | 1.1.1.-, 1.1.1.2 | RHTO_00641 or RHTO_01922 or RHTO_01930 or RHTO_03963 or RHTO_06555 or RHTO_07249 or RHTO_07889 | -
prephenate dehydrogenase (NADP) | NADP(+) + prephenate → 3-(4-hydroxyphenyl)pyruvate + carbon dioxide + NADPH | cytoplasm | 1.3.1.13 | RHTO_05944 | -
tyrosine transaminase | 3-(4-hydroxyphenyl)pyruvate + L-glutamate → 2-oxoglutarate + L-tyrosine | cytoplasm | 2.6.1.39, 2.6.1.57 | RHTO_00143 or RHTO_07034 | -
L-erythro-4-hydroxyglutamate:2-oxoglutarate aminotransferase | 2-oxoglutarate + erythro-4-hydroxy-L-glutamic acid → 4-hydroxy-2-oxoglutarate + L-glutamate | cytoplasm | 2.6.1.1 | RHTO_00425 | -
histidinol-phosphate transaminase | 3-(imidazol-4-yl)-2-oxopropyl dihydrogen phosphate + L-glutamate → 2-oxoglutarate + L-histidinol phosphate | cytoplasm | 2.6.1.9 | RHTO_06254 | -
leucine transaminase | 2-oxoglutarate + L-leucine → 4-methyl-2-oxopentanoate + L-glutamate | cytoplasm | 2.6.1.42 | RHTO_05760 | -
saccharopine dehydrogenase (NADP, L-glutamate forming) | H+ + L-allysine + L-glutamate + NADPH → H2O + L-saccharopine + NADP(+) | cytoplasm | 1.5.1.10 | RHTO_04540 | -
saccharopine dehydrogenase (NAD, L-lysine forming) | H2O + L-saccharopine + NAD → 2-oxoglutarate + H+ + L-lysine + NADH | cytoplasm | 1.5.1.7 | RHTO_03579 | -
ornithine transaminase | 2-oxoglutarate + ornithine → L-glutamate + L-glutamic 5-semialdehyde | cytoplasm | 2.6.1.13 | RHTO_02358 | -
phenylalanine transaminase | 2-oxoglutarate + L-phenylalanine → keto-phenylpyruvate + L-glutamate | cytoplasm | 2.6.1.39, 2.6.1.57 | RHTO_00143 or RHTO_07034 | -
tryptophan transaminase | keto-phenylpyruvate + L-tryptophan → indole-3-pyruvate + L-phenylalanine | cytoplasm | 2.6.1.57, 2.6.1.7 | RHTO_07034 | -
indole-3-pyruvate decarboxylase | H+ + indole-3-pyruvate → carbon dioxide + indol-3-ylacetaldehyde | cytoplasm | 4.1.1.-, 4.1.1.1, 4.1.1.43, 4.1.1.74 | RHTO_00098 | -
aldehyde dehydrogenase (tryptophol, NAD) | H+ + indol-3-ylacetaldehyde + NADH → NAD + tryptophol | cytoplasm | 1.1.1.-, 1.1.1.1, 1.1.1.284 | RHTO_03062 or RHTO_03098 or RHTO_03559 | -
phenylalanine transaminase | L-phenylalanine + pyruvate → keto-phenylpyruvate + L-alanine | cytoplasm | 2.6.1.57, 2.6.1.7 | RHTO_07034 | -
alanine glyoxylate aminotransferase | glyoxylate + L-alanine → L-glycine + pyruvate | cytoplasm | 2.6.1.44 | RHTO_05191 | -
phosphoribosylglycinamidine synthetase | 5-phosphoribosylamine + ATP + L-glycine → 5-phospho-ribosyl-glycineamide + ADP + H+ + phosphate | cytoplasm | 6.3.3.1, 6.3.4.13 | RHTO_01050 | -
glycinamide ribotide transformylase | 10-formyl-THF + 5-phospho-ribosyl-glycineamide → 5'-phosphoribosyl-N-formylglycineamide + H+ + THF | cytoplasm | 2.1.2.2 | RHTO_01888 | -
5'-phosphoribosylformyl glycinamidine synthetase | 5'-phosphoribosyl-N-formylglycineamide + ATP + H2O + L-glutamine → 5'-phosphoribosyl-N-formylglycineamidine + ADP + H+ + L-glutamate + phosphate | cytoplasm | 6.3.5.3 | RHTO_02389 | -
phopshoribosylaminoimidazole synthetase | 5'-phosphoribosyl-N-formylglycineamidine + ATP → 5'-phosphoribosyl-5-aminoimidazole + ADP + 2 H+ + phosphate | cytoplasm | 6.3.3.1, 6.3.4.13 | RHTO_01050 | -
glycine hydroxymethyltransferase | L-serine + THF → 5,10-methylenetetrahydrofolate + H2O + L-glycine | cytoplasm | 2.1.2.1 | RHTO_04131 | -
pyruvate decarboxylase | H+ + pyruvate → acetaldehyde + carbon dioxide | cytoplasm | 4.1.1.-, 4.1.1.1, 4.1.1.43, 4.1.1.74 | RHTO_00098 | -
acetaldehyde condensation | 2 acetaldehyde → (R)-acetoin | cytoplasm | 4.1.1.-, 4.1.1.1, 4.1.1.43, 4.1.1.74 | RHTO_00098 | -
pyruvate decarboxylase (acetoin-forming) | acetaldehyde + H+ + pyruvate → (R)-acetoin + carbon dioxide | cytoplasm | 4.1.1.-, 4.1.1.1, 4.1.1.43, 4.1.1.74 | RHTO_00098 | -
alcohol dehydrogenase, (acetaldehyde to ethanol) | acetaldehyde + H+ + NADH → ethanol + NAD | cytoplasm | 1.1.1.1 | RHTO_03062 or RHTO_03098 | -
alcohol dehydrogenase (ethanol to acetaldehyde) | ethanol + NAD → acetaldehyde + H+ + NADH | cytoplasm | 1.1.1.1 | RHTO_03062 | -
tyrosine transaminase | 3-(4-hydroxyphenyl)pyruvate + L-alanine → L-tyrosine + pyruvate | cytoplasm | 2.6.1.57, 2.6.1.7 | RHTO_07034 | -
tryptophan transaminase | 2-oxoglutarate + L-tryptophan → indole-3-pyruvate + L-glutamate | cytoplasm | 2.6.1.39, 2.6.1.57 | RHTO_00143 or RHTO_07034 | -
valine transaminase | 2-oxoglutarate + L-valine → 3-methyl-2-oxobutanoate + L-glutamate | cytoplasm | 2.6.1.42 | RHTO_05760 | -
3-methyl-2-oxobutanoate decarboxylase | 3-methyl-2-oxobutanoate + H+ → carbon dioxide + isobutyraldehyde | cytoplasm | 4.1.1.-, 4.1.1.1, 4.1.1.43, 4.1.1.74 | RHTO_00098 | -
aldehyde dehydrogenase (isobutyl alcohol, NAD) | H+ + isobutyraldehyde + NADH → isobutanol + NAD | cytoplasm | 1.1.1.-, 1.1.1.1, 1.1.1.284 | RHTO_03062 or RHTO_03098 or RHTO_03559 | -
aldehyde dehydrogenase (isobutyl alcohol, NADP) | H+ + isobutyraldehyde + NADPH → isobutanol + NADP(+) | cytoplasm | 1.1.1.2 | RHTO_01922 or RHTO_01930 or RHTO_07249 or RHTO_07889 | -
L-aminoadipate-semialdehyde dehydrogenase (NADPH) | ATP + H+ + L-2-aminoadipate + NADPH → AMP + diphosphate + L-allysine + NADP(+) | cytoplasm | 1.2.1.31, 1.2.1.95, 2.7.8.7 | RHTO_01494 and RHTO_06911 | -
phosphoenolpyruvate carboxykinase | ATP + oxaloacetate → ADP + carbon dioxide + phosphoenolpyruvate | cytoplasm | 4.1.1.49 | RHTO_07480 | -
3-deoxy-D-arabino-heptulosonate 7-phosphate synthetase | D-erythrose 4-phosphate + H2O + phosphoenolpyruvate → 7-phospho-2-dehydro-3-deoxy-D-arabino-heptonic acid + phosphate | cytoplasm | 2.5.1.54 | RHTO_02272 or RHTO_03757 | -
3-dehydroquinate synthase | 7-phospho-2-dehydro-3-deoxy-D-arabino-heptonic acid → 3-dehydroquinate + phosphate | cytoplasm | 1.1.1.25, 2.5.1.19, 2.7.1.71, 4.2.1.10, 4.2.3.4 | RHTO_01057 | -
3-dehydroquinate dehydratase | 3-dehydroquinate → 3-dehydroshikimate + H2O | cytoplasm | 1.1.1.25, 2.5.1.19, 2.7.1.71, 4.2.1.10, 4.2.3.4 | RHTO_01057 | -
shikimate dehydrogenase | 3-dehydroshikimate + H+ + NADPH → NADP(+) + shikimate | cytoplasm | 1.1.1.25, 2.5.1.19, 2.7.1.71, 4.2.1.10, 4.2.3.4 | RHTO_01057 | -
shikimate kinase | ATP + shikimate → 3-phosphoshikimic acid + ADP + H+ | cytoplasm | 1.1.1.25, 2.5.1.19, 2.7.1.71, 4.2.1.10, 4.2.3.4 | RHTO_01057 | -
3-phosphoshikimate 1-carboxyvinyltransferase | 3-phosphoshikimic acid + phosphoenolpyruvate → 5-O-(1-carboxyvinyl)-3-phosphoshikimic acid + phosphate | cytoplasm | 1.1.1.25, 2.5.1.19, 2.7.1.71, 4.2.1.10, 4.2.3.4 | RHTO_01057 | -
chorismate synthase | 5-O-(1-carboxyvinyl)-3-phosphoshikimic acid → chorismate + phosphate | cytoplasm | 4.2.3.5 | RHTO_05784 | -
anthranilate synthase | chorismate + L-glutamine → anthranilate + H+ + L-glutamate + pyruvate | cytoplasm | 4.1.3.27 | RHTO_02730 and RHTO_02564 | -
chorismate mutase | chorismate → prephenate | cytoplasm | 5.4.99.5 | RHTO_03895 | -
prephenate dehydratase | H+ + prephenate → carbon dioxide + H2O + keto-phenylpyruvate | cytoplasm | 4.2.1.51 | RHTO_03474 | -
pyruvate kinase | ADP + H+ + phosphoenolpyruvate → ATP + pyruvate | cytoplasm | 2.7.1.40 | RHTO_01610 | -
phosphoserine phosphatase (L-serine) | 3-phospho-serine + H2O → L-serine + phosphate | cytoplasm | 3.1.3.3 | RHTO_03868 | -
cystathionine beta-synthase | L-homocysteine + L-serine → H2O + L-cystathionine | cytoplasm | 4.2.1.22 | RHTO_00024 | -
cystathionine g-lyase | H2O + L-cystathionine → 2-oxobutanoate + ammonium + L-cysteine | cytoplasm | 4.4.1.1 | RHTO_01498 or RHTO_02122 | -
cystathionine gamma-synthase | L-cysteine + O-acetyl-L-homoserine → acetate + H+ + L-cystathionine | cytoplasm | 2.5.1.48 | RHTO_00815 | -
O-succinylhomoserine lyase (L-cysteine) | L-cysteine + O-succinyl-L-homoserine → H+ + L-cystathionine + succinate | cytoplasm | 4.4.1.1 | RHTO_00815 or RHTO_01498 or RHTO_02122 | -
L-serine deaminase | L-serine → ammonium + pyruvate | cytoplasm | 4.3.1.17, 4.3.1.19 | RHTO_04169 | -
phosphoglycerate mutase | 3-phosphonato-D-glycerate(3-) → 2-phospho-D-glyceric acid | cytoplasm | 5.4.2.11 | RHTO_04793 or RHTO_07535 or RHTO_07773 | -
enolase | 2-phospho-D-glyceric acid → H2O + phosphoenolpyruvate | cytoplasm | 4.2.1.11 | RHTO_00323 | -
transaldolase | glyceraldehyde 3-phosphate + sedoheptulose 7-phosphate → D-erythrose 4-phosphate + D-fructose 6-phosphate | cytoplasm | 2.2.1.2 | RHTO_06955 | -
transketolase 2 | D-erythrose 4-phosphate + D-xylulose 5-phosphate → D-fructose 6-phosphate + glyceraldehyde 3-phosphate | cytoplasm | 2.2.1.1 | RHTO_03248 or RHTO_03251 | -
glutamine-fructose-6-phosphate transaminase | D-fructose 6-phosphate + L-glutamine → alpha-D-glucosamine 6-phosphate + L-glutamate | cytoplasm | 2.6.1.16 | RHTO_02328 or RHTO_02329 | -
phosphofructokinase | ATP + D-fructose 6-phosphate → ADP + D-fructose 1,6-bisphosphate + H+ | cytoplasm | 2.7.1.11 | RHTO_00494 | -
fructose-bisphosphatase | D-fructose 1,6-bisphosphate + H2O → D-fructose 6-phosphate + phosphate | cytoplasm | 3.1.3.11 | RHTO_03046 | -
fructose-bisphosphate aldolase | D-fructose 1,6-bisphosphate → dihydroxyacetone phosphate + glyceraldehyde 3-phosphate | cytoplasm | 4.1.2.13 | RHTO_03043 | -
triose-phosphate isomerase | dihydroxyacetone phosphate → glyceraldehyde 3-phosphate | cytoplasm | 5.3.1.1 | RHTO_01329 | -
phosphoribosylpyrophosphate amidotransferase | H2O + L-glutamine + PRPP → 5-phosphoribosylamine + diphosphate + L-glutamate | cytoplasm | 2.4.2.14 | RHTO_02924 | -
transketolase 1 | D-xylulose 5-phosphate + ribose-5-phosphate → glyceraldehyde 3-phosphate + sedoheptulose 7-phosphate | cytoplasm | 2.2.1.1 | RHTO_03248 or RHTO_03251 | -
phosphofructokinase (s7p) | ATP + sedoheptulose 7-phosphate → ADP + H+ + sedoheptulose 1,7-bisphosphate | cytoplasm | 2.7.1.11 | RHTO_00494 | -
sedoheptulose 1,7-bisphosphate D-glyceraldehyde-3-phosphate-lyase | sedoheptulose 1,7-bisphosphate → D-erythrose 4-phosphate + dihydroxyacetone phosphate | cytoplasm | 4.1.2.13 | RHTO_03043 | -
sedoheptulose bisphosphatase | sedoheptulose 1,7-bisphosphate → phosphate + sedoheptulose 7-phosphate | cytoplasm | 3.1.3.37 | RHTO_05036 | -
ribulose 5-phosphate 3-epimerase | D-ribulose 5-phosphate → D-xylulose 5-phosphate | cytoplasm | 5.1.3.1 | RHTO_05984 | -
S-adenosyl-methionine delta-24-sterol-c-methyltransferase | S-adenosyl-L-methionine + zymosterol → fecosterol + H+ + S-adenosyl-L-homocysteine | cytoplasm | 2.1.1.41 | RHTO_00856 | -
C-8 sterol isomerase | fecosterol → episterol | cytoplasm | 5.-.-.- | RHTO_02709 | -
C-5 sterol desaturase | episterol + H+ + NADPH + oxygen → ergosta-5,7,24(28)-trien-3beta-ol + 2 H2O + NADP(+) | cytoplasm | 1.14.19.20 | RHTO_05229 | -
C-22 sterol desaturase (NADP) | ergosta-5,7,24(28)-trien-3beta-ol + H+ + NADPH + oxygen → ergosta-5,7,22,24(28)-tetraen-3beta-ol + 2 H2O + NADP(+) | cytoplasm | 1.14.19.41 | RHTO_01252 | -
isopentenyl-diphosphate D-isomerase | isopentenyl diphosphate → prenyl diphosphate(3-) | cytoplasm | 5.3.3.2 | RHTO_05138 | -
mevalonate kinase (ctp) | (R)-mevalonate + CTP → (R)-5-phosphomevalonic acid + CDP + H+ | cytoplasm | 2.7.1.36 | RHTO_02122 | -
nucleoside diphosphate kinase | ATP + CDP → ADP + CTP | cytoplasm | 2.7.4.6 | RHTO_03292 | -
mevalonate kinase (gtp) | (R)-mevalonate + GTP → (R)-5-phosphomevalonic acid + GDP + H+ | cytoplasm | 2.7.1.36 | RHTO_02122 | -
mevalonate kinase (UTP) | (R)-mevalonate + UTP → (R)-5-phosphomevalonic acid + H+ + UDP | cytoplasm | 2.7.1.36 | RHTO_02122 | -
homoserine O-trans-acetylase | acetyl-CoA + L-homoserine → coenzyme A + O-acetyl-L-homoserine | cytoplasm | 2.3.1.31 | RHTO_04917 | -
O-acetylhomoserine (thiol)-lyase | methanethiol + O-acetyl-L-homoserine → acetate + H+ + L-methionine | cytoplasm | 2.5.1.47, 2.5.1.49 | RHTO_02616 | -
O-acetylhomoserine (thiol)-lyase | hydrogen sulfide + O-acetyl-L-homoserine → acetate + H+ + L-homocysteine | cytoplasm | 2.5.1.47, 2.5.1.49 | RHTO_02616 | -
2-oxo-4-methyl-3-carboxypentanoate decarboxylation | (2S)-2-isopropyl-3-oxosuccinate + H+ → 4-methyl-2-oxopentanoate + carbon dioxide | mitochondrion | 2.6.1.42 | RHTO_08045 | -
3',5'-bisphosphate nucleotidase | adenosine 3',5'-bismonophosphate + H2O → AMP + phosphate | cytoplasm | 3.1.3.7 | RHTO_03653 | -
acetolactate synthase | H+ + 2 pyruvate → 2-acetyllactic acid + carbon dioxide | mitochondrion | 2.2.1.6 | (RHTO_03988 and RHTO_03298) or RHTO_03298 | -
acetohydroxy acid isomeroreductase | 2-acetyllactic acid + H+ + NADPH → (R)-2,3-dihydroxy-3-methylbutanoate + NADP(+) | mitochondrion | 1.1.1.86 | RHTO_04566 | -
dihydroxy-acid dehydratase (2,3-dihydroxy-3-methylbutanoate) | (R)-2,3-dihydroxy-3-methylbutanoate → 3-methyl-2-oxobutanoate + H2O | mitochondrion | 4.2.1.9 | RHTO_06694 or RHTO_08062 | -
aldehyde dehydrogenase (acetylaldehyde, NADP) | acetaldehyde + H2O + NADP(+) → acetate + 2 H+ + NADPH | mitochondrion | 1.2.1.5 | RHTO_02062 or RHTO_04310 or RHTO_04425 or RHTO_05838 | -
acetyl-CoA synthetase | acetate + ATP + coenzyme A → acetyl-CoA + AMP + diphosphate | mitochondrion | 6.2.1.1 | RHTO_08027 | -
acetyl-CoA C-acetyltransferase | 2 acetyl-CoA → acetoacetyl-CoA + coenzyme A | mitochondrion | 2.3.1.9 | RHTO_02048 | -
hydroxymethylglutaryl CoA synthase | acetoacetyl-CoA + acetyl-CoA + H2O → 3-hydroxy-3-methylglutaryl-CoA + coenzyme A + H+ | mitochondrion | 2.3.3.10 | RHTO_02305 | -
citrate synthase | acetyl-CoA + H2O + oxaloacetate → citrate + coenzyme A + H+ | mitochondrion | 2.3.3.1 | RHTO_06406 | -
citrate to cis-aconitate(3-) | citrate → cis-aconitate + H2O | mitochondrion | 4.2.1.3 | RHTO_00539 or RHTO_08030 | -
cis-aconitate(3-) to isocitrate | cis-aconitate + H2O → isocitrate | mitochondrion | 4.2.1.3 | RHTO_00539 or RHTO_08030 | -
isocitrate dehydrogenase (NAD+) | isocitrate + NAD → 2-oxoglutarate + carbon dioxide + NADH | mitochondrion | 1.1.1.41 | RHTO_01289 or RHTO_01290 | -
isoleucine transaminase | 2-oxoglutarate + L-isoleucine → (S)-3-methyl-2-oxopentanoate + L-glutamate | mitochondrion | 2.6.1.42 | RHTO_08045 | -
acteylornithine transaminase | 2-acetamido-5-oxopentanoate + L-glutamate → 2-oxoglutarate + N(2)-acetyl-L-ornithine | mitochondrion | 2.6.1.11 | RHTO_07003 | -
L-erythro-4-hydroxyglutamate:2-oxoglutarate aminotransferase | 2-oxoglutarate + erythro-4-hydroxy-L-glutamic acid → 4-hydroxy-2-oxoglutarate + L-glutamate | mitochondrion | 2.6.1.1 | RHTO_01027 | -
aspartate transaminase | L-glutamate + oxaloacetate → 2-oxoglutarate + L-aspartate | mitochondrion | 2.6.1.1 | RHTO_01027 | -
leucine transaminase | 2-oxoglutarate + L-leucine → 4-methyl-2-oxopentanoate + L-glutamate | mitochondrion | 2.6.1.42 | RHTO_08045 | -

Subsystem: Biosynthesis of antibiotics